One subsystem of AGORA 1.03 Eubacterium ramulus ATCC 29099, a genome-scale metabolic model of Eubacterium ramulus ATCC 29099: 149 reactions and 15 genes.

1. 14-methyl-hexa-decanoyl-ACP[acyl-carrier-protein] transferase
   14-methyl-hexa-decanoyl-ACP + CoA <=> acyl carrier protein + fa12coa,Anteiso-C17:0 CoA Anteisoheptadecanoyl-CoA  (cytosol)
   Genes: g.208433.CDS.199

2. 2-methylbutanoyl-CoA[acyl-carrier-protein] transferase
   2-methylbutanoyl-CoA(4-) + acyl carrier protein <=> 2-methylbutanoyl-ACP,2-methylbutyryl-ACP + CoA  (cytosol)
   Genes: g.208433.CDS.199

3. 12-methyl-tetra-decanoyl-ACP[acyl-carrier-protein] transferase
   12-methyl-tetra-decanoyl-ACP + CoA <=> acyl carrier protein + fa4coa,Anteiso-C15:0 CoA Anteisopentadecanoyl-CoA  (cytosol)
   Genes: g.208433.CDS.199

4. 2-methylpropionyl-CoA[acyl-carrier-protein] transferase
   acyl carrier protein + isobutyryl-CoA(4-) <=> 2-methylpropionyl-ACP,isobutyryl-ACP + CoA  (cytosol)
   Genes: g.208433.CDS.199

5. 14-methyl-pentadecanoyl-ACP[acyl-carrier-protein] transferase
   14-methyl-pentadecanoyl-ACP + CoA <=> acyl carrier protein + fa6coa,Iso-C16:0 CoA Isohexadecanoyl-CoA  (cytosol)
   Genes: g.208433.CDS.199

6. 15-methyl-hexa-decanoyl-ACP[acyl-carrier-protein] transferase
   15-methyl-hexa-decanoyl-ACP + CoA <=> acyl carrier protein + fa11coa, Iso-C17:0 CoA Isoheptadecanoyl-CoA  (cytosol)
   Genes: g.208433.CDS.199

7. 13-methyl-tetra-decanoyl-ACP[acyl-carrier-protein] transferase
   13-methyl-tetra-decanoyl-ACP + CoA <=> acyl carrier protein + fa3coa,Iso-C15:0 CoA Isopentadecanoyl-CoA  (cytosol)
   Genes: g.208433.CDS.199

8. 12-methyl-tridecanoyl-ACP[acyl-carrier-protein] transferase
   12-methyl-tridecanoyl-ACP + CoA <=> acyl carrier protein + fa1coa,Iso-C14:0 CoA Isotetradecanoyl-CoA  (cytosol)
   Genes: g.208433.CDS.199

9. 3-methylbutanoyl-CoA[acyl-carrier-protein] transferase
   acyl carrier protein + Isovaleryl-CoA <=> 3-methylbutanoyl-ACP,isovaleryl-ACP + CoA  (cytosol)
   Genes: g.208433.CDS.199

10. hexadecanoyl-ACP[acyl-carrier-protein] transferase
   CoA + Palmitoyl-ACP (n-C16:0ACP) <=> acyl carrier protein + Palmitoyl-CoA (n-C16:0CoA)  (cytosol)
   Genes: g.208433.CDS.199

11. stearyl-ACP[acyl-carrier-protein] transferase
   CoA + Octadecanoyl-ACP (n-C18:0ACP) <=> acyl carrier protein + Stearoyl-CoA (n-C18:0CoA)  (cytosol)
   Genes: g.208433.CDS.199

12. tetradecanoyl-ACP[acyl-carrier-protein] transferase
   CoA + Myristoyl-ACP (n-C14:0ACP) <=> acyl carrier protein + Tetradecanoyl-CoA (n-C14:0CoA)  (cytosol)
   Genes: g.208433.CDS.199

13. myristoyl-1-acylglycerol-3-phosphate O-acyltransferase
   1-tetradecanoyl-sn-glycerol 3-phosphate + Tetradecanoyl-CoA (n-C14:0CoA) => CoA + 1,2-ditetradecanoyl-sn-glycerol 3-phosphate  (cytosol)
   Genes: g.208433.CDS.21

14. CDP-diacylglycerol synthetase (n-C14:0), EC 2.7.7.41
   CTP + H+ + 1,2-ditetradecanoyl-sn-glycerol 3-phosphate => CDP-1,2-ditetradecanoylglycerol + Diphosphate  (cytosol)
   Genes: g.208433.CDS.331

15. Phosphatidylglycerol synthase (n-C14:0)
   CDP-1,2-ditetradecanoylglycerol + Glycerol 3-phosphate => CMP + H+ + Phosphatidylglycerophosphate (ditetradecanoyl, n-C14:0)  (cytosol)
   Genes: g.208433.CDS.539

16. phosphatidylglycerol phosphate phosphatase (n-C14:0)
   H2O + Phosphatidylglycerophosphate (ditetradecanoyl, n-C14:0) => Phosphatidylglycerol (ditetradecanoyl, n-C14:0) + phosphate  (cytosol)
   Genes: g.208433.CDS.3113

17. myristoyl-cardiolipin synthase
   2 Phosphatidylglycerol (ditetradecanoyl, n-C14:0) <=> cardiolipin (tetratetradecanoyl, n-C14:0) + Glycerol  (cytosol)
   Genes: g.208433.CDS.1530

18. palmitoyl-cardiolipin synthase
   2 Phosphatidylglycerol (dihexadecanoyl, n-C16:0) <=> cardiolipin (tetrahexadecanoyl, n-C16:0) + Glycerol  (cytosol)
   Genes: g.208433.CDS.1530

19. stearoyl-cardiolipin synthase
   2 Phosphatidylglycerol (dioctadecanoyl, n-C18:0) <=> cardiolipin (tetraoctadecanoyl, n-C18:0) + Glycerol  (cytosol)
   Genes: g.208433.CDS.1530

20. anteisopentadecanoyl-cardiolipin synthase
   2 Phosphatidylglycerol (12-methyl-tetradecanoyl, anteiso-C15) <=> cardiolipin (12-methyl-tetradecanoyl, anteiso-C15) + Glycerol  (cytosol)
   Genes: g.208433.CDS.1530

21. anteisoheptadecanoyl-cardiolipin synthase
   2 Phosphatidylglycerol (14-methyl-hexadecanoyl, anteiso-C17) <=> cardiolipin (14-methyl-hexadecanoyl, anteiso-C17) + Glycerol  (cytosol)
   Genes: g.208433.CDS.1530

22. isotetradecanoyl-cardiolipin synthase
   2 Phosphatidylglycerol (12-methyltridecanoyl, iso-C14) <=> cardiolipin (12-methyl-tridecanoyl, iso-C14) + Glycerol  (cytosol)
   Genes: g.208433.CDS.1530

23. isopentadecanoyl-cardiolipin synthase
   2 Phosphatidylglycerol (13-methyltetradecanoyl, iso-C15) <=> cardiolipin (13-methyl-tetradecanoyl, iso-C15) + Glycerol  (cytosol)
   Genes: g.208433.CDS.1530

24. isohexadecanoyl-cardiolipin synthase
   2 Phosphatidylglycerol (14-methylpentadecanoyl, iso-C16) <=> cardiolipin (14-methyl-pentadecanoyl, iso-C16) + Glycerol  (cytosol)
   Genes: g.208433.CDS.1530

25. isoheptadecanoyl-cardiolipin synthase
   2 Phosphatidylglycerol (15-methyl-hexadecanoyl, iso-C17) <=> cardiolipin (15-methyl-hexadecanoyl, iso-C17) + Glycerol  (cytosol)
   Genes: g.208433.CDS.1530

26. Glycerol Kinase, EC 2.7.1.30
   ATP + Glycerol => ADP + Glycerol 3-phosphate + H+  (cytosol)
   Genes: g.208433.CDS.1160

27. glycerol-3-phosphate acyltransferase (C12:0), EC 2.3.1.15
   Dodecanoyl-ACP (n-C12:0ACP) + Glycerol 3-phosphate => 1-acyl-sn-glycerol 3-phosphate(2-) + acyl carrier protein  (cytosol)
   Genes: g.208433.CDS.1125 and g.208433.CDS.1782

28. 1-tetradecanoyl-sn-glycerol 3-phosphate O-acyltransferase (n-C12:0), EC 2.3.1.51
   1-acyl-sn-glycerol 3-phosphate(2-) + Dodecanoyl-ACP (n-C12:0ACP) => acyl carrier protein + 1,2-didodecanoyl-sn-glycerol 3-phosphate  (cytosol)
   Genes: g.208433.CDS.21

29. CDP-diacylglycerol synthetase (n-C12:0), EC 2.7.7.41
   CTP + H+ + 1,2-didodecanoyl-sn-glycerol 3-phosphate => CDP-1,2-didodecanoylglycerol + Diphosphate  (cytosol)
   Genes: g.208433.CDS.331

30. Phosphatidylglycerol synthase (n-C12:0), EC 2.7.8.5
   CDP-1,2-didodecanoylglycerol + Glycerol 3-phosphate => CMP + H+ + Phosphatidylglycerophosphate (didodecanoyl, n-C12:0)  (cytosol)
   Genes: g.208433.CDS.539

31. phosphatidylglycerol phosphate phosphatase (n-C14:0), EC 3.1.3.27
   H2O + Phosphatidylglycerophosphate (didodecanoyl, n-C12:0) => Phosphatidylglycerol (didodecanoyl, n-C12:0) + phosphate  (cytosol)
   Genes: g.208433.CDS.3113

32. Lysophospholipase L1 (2-acylglycerophosphotidate, n-C12:0)
   1-acyl-sn-glycerol 3-phosphate(2-) + H2O => laurate + Glycerol 3-phosphate + H+  (cytosol)
   Genes: g.208433.CDS.1119 or g.208433.CDS.2027

33. glycerol-3-phosphate acyltransferase (C14:0), EC 2.3.1.15
   Glycerol 3-phosphate + Myristoyl-ACP (n-C14:0ACP) => 1-tetradecanoyl-sn-glycerol 3-phosphate + acyl carrier protein  (cytosol)
   Genes: g.208433.CDS.1125 and g.208433.CDS.1782

34. 1-tetradecanoyl-sn-glycerol 3-phosphate O-acyltransferase (n-C14:0), EC 2.3.1.51
   1-tetradecanoyl-sn-glycerol 3-phosphate + Myristoyl-ACP (n-C14:0ACP) => acyl carrier protein + 1,2-ditetradecanoyl-sn-glycerol 3-phosphate  (cytosol)
   Genes: g.208433.CDS.21

35. Lysophospholipase L1 (2-acylglycerophosphotidate, n-C14:0)
   1-tetradecanoyl-sn-glycerol 3-phosphate + H2O => Glycerol 3-phosphate + H+ + tetradecanoate (n-C14:0)  (cytosol)
   Genes: g.208433.CDS.1119 or g.208433.CDS.2027

36. glycerol-3-phosphate acyltransferase (C14:1), EC 2.3.1.15
   Glycerol 3-phosphate + cis-tetradec-7-enoyl-[acyl-carrier protein] (n-C14:1) => 1-tetradec-7-enoyl-sn-glycerol 3-phosphate + acyl carrier protein  (cytosol)
   Genes: g.208433.CDS.1125 and g.208433.CDS.1782

37. 1-tetradec-7-enoyl-sn-glycerol 3-phosphate O-acyltransferase (n-C14:1), EC 2.3.1.51
   1-tetradec-7-enoyl-sn-glycerol 3-phosphate + cis-tetradec-7-enoyl-[acyl-carrier protein] (n-C14:1) => acyl carrier protein + 1,2-ditetradec-7-enoyl-sn-glycerol 3-phosphate  (cytosol)
   Genes: g.208433.CDS.21

38. CDP-diacylglycerol synthetase (n-C14:1), EC 2.7.7.41
   CTP + H+ + 1,2-ditetradec-7-enoyl-sn-glycerol 3-phosphate => CDP-1,2-ditetradec-7-enoylglycerol + Diphosphate  (cytosol)
   Genes: g.208433.CDS.331

39. Phosphatidylglycerol synthase (n-C14:1)
   CDP-1,2-ditetradec-7-enoylglycerol + Glycerol 3-phosphate => CMP + H+ + Phosphatidylglycerophosphate (ditetradec-7-enoyl, n-C14:1)  (cytosol)
   Genes: g.208433.CDS.539

40. phosphatidylglycerol phosphate phosphatase (n-C14:1)
   H2O + Phosphatidylglycerophosphate (ditetradec-7-enoyl, n-C14:1) => Phosphatidylglycerol (ditetradec-7-enoyl, n-C14:1) + phosphate  (cytosol)
   Genes: g.208433.CDS.3113

41. Lysophospholipase L1 (2-acylglycerophosphotidate, n-C14:1)
   1-tetradec-7-enoyl-sn-glycerol 3-phosphate + H2O => Glycerol 3-phosphate + H+ + tetradecenoate (n-C14:1)  (cytosol)
   Genes: g.208433.CDS.1119 or g.208433.CDS.2027

42. glycerol-3-phosphate acyltransferase (C16:0), EC 2.3.1.15
   Glycerol 3-phosphate + Palmitoyl-ACP (n-C16:0ACP) => 1-hexadecanoyl-sn-glycerol 3-phosphate + acyl carrier protein  (cytosol)
   Genes: g.208433.CDS.1125 and g.208433.CDS.1782

43. palmitoyl-1-acylglycerol-3-phosphate O-acyltransferase
   1-hexadecanoyl-sn-glycerol 3-phosphate + Palmitoyl-CoA (n-C16:0CoA) => CoA + 1,2-dihexadecanoyl-sn-glycerol 3-phosphate  (cytosol)
   Genes: g.208433.CDS.21

44. CDP-diacylglycerol synthetase (n-C16:0), EC 2.7.7.41
   CTP + H+ + 1,2-dihexadecanoyl-sn-glycerol 3-phosphate => CDP-1,2-dihexadecanoylglycerol + Diphosphate  (cytosol)
   Genes: g.208433.CDS.331

45. Phosphatidylglycerol synthase (n-C16:0), EC 2.7.8.5
   CDP-1,2-dihexadecanoylglycerol + Glycerol 3-phosphate => CMP + H+ + Phosphatidylglycerophosphate (dihexadecanoyl, n-C16:0)  (cytosol)
   Genes: g.208433.CDS.539

46. phosphatidylglycerol phosphate phosphatase (n-C16:0), EC 3.1.3.27
   H2O + Phosphatidylglycerophosphate (dihexadecanoyl, n-C16:0) => Phosphatidylglycerol (dihexadecanoyl, n-C16:0) + phosphate  (cytosol)
   Genes: g.208433.CDS.3113

47. 1-hexadecanoyl-sn-glycerol 3-phosphate O-acyltransferase (n-C16:0), EC 2.3.1.51
   1-hexadecanoyl-sn-glycerol 3-phosphate + Palmitoyl-ACP (n-C16:0ACP) => acyl carrier protein + 1,2-dihexadecanoyl-sn-glycerol 3-phosphate  (cytosol)
   Genes: g.208433.CDS.21

48. Lysophospholipase L1 (2-acylglycerophosphotidate, n-C16:0)
   1-hexadecanoyl-sn-glycerol 3-phosphate + H2O => Glycerol 3-phosphate + H+ + Hexadecanoate (n-C16:0)  (cytosol)
   Genes: g.208433.CDS.1119 or g.208433.CDS.2027

49. glycerol-3-phosphate acyltransferase (C16:1), EC 2.3.1.15
   Glycerol 3-phosphate + cis-hexadec-9-enoyl-[acyl-carrier protein] (n-C16:1) => 1-hexadec-9-enoyl-sn-glycerol 3-phosphate + acyl carrier protein  (cytosol)
   Genes: g.208433.CDS.1125 and g.208433.CDS.1782

50. 1-hexadec-7-enoyl-sn-glycerol 3-phosphate O-acyltransferase (n-C16:1), EC 2.3.1.51
   1-hexadec-9-enoyl-sn-glycerol 3-phosphate + cis-hexadec-9-enoyl-[acyl-carrier protein] (n-C16:1) => acyl carrier protein + 1,2-dihexadec-9-enoyl-sn-glycerol 3-phosphate  (cytosol)
   Genes: g.208433.CDS.21

51. CDP-diacylglycerol synthetase (n-C16:1), EC 2.7.7.41
   CTP + H+ + 1,2-dihexadec-9-enoyl-sn-glycerol 3-phosphate => CDP-1,2-dihexadec-9-enoylglycerol + Diphosphate  (cytosol)
   Genes: g.208433.CDS.331

52. Phosphatidylglycerol synthase (n-C16:1), EC 2.7.8.5
   CDP-1,2-dihexadec-9-enoylglycerol + Glycerol 3-phosphate => CMP + H+ + Phosphatidylglycerophosphate (dihexadec-9-enoyl, n-C16:1)  (cytosol)
   Genes: g.208433.CDS.539

53. phosphatidylglycerol phosphate phosphatase (n-C16:1), EC 3.1.3.27
   H2O + Phosphatidylglycerophosphate (dihexadec-9-enoyl, n-C16:1) => Phosphatidylglycerol (dihexadec-9-enoyl, n-C16:1) + phosphate  (cytosol)
   Genes: g.208433.CDS.3113

54. Lysophospholipase L1 (2-acylglycerophosphotidate, n-C16:1)
   1-hexadec-9-enoyl-sn-glycerol 3-phosphate + H2O => Glycerol 3-phosphate + H+ + Hexadecenoate (n-C16:1)  (cytosol)
   Genes: g.208433.CDS.1119 or g.208433.CDS.2027

55. glycerol-3-phosphate acyltransferase (C18:0), EC 2.3.1.15
   Glycerol 3-phosphate + Octadecanoyl-ACP (n-C18:0ACP) => 1-octadecanoyl-sn-glycerol 3-phosphate + acyl carrier protein  (cytosol)
   Genes: g.208433.CDS.1125 and g.208433.CDS.1782

56. stearoyl-1-acylglycerol-3-phosphate O-acyltransferase
   1-octadecanoyl-sn-glycerol 3-phosphate + Stearoyl-CoA (n-C18:0CoA) => CoA + 1,2-dioctadecanoyl-sn-glycerol 3-phosphate  (cytosol)
   Genes: g.208433.CDS.21

57. CDP-diacylglycerol synthetase (n-C18:0), EC 2.7.7.41
   CTP + H+ + 1,2-dioctadecanoyl-sn-glycerol 3-phosphate => CDP-1,2-dioctadecanoylglycerol + Diphosphate  (cytosol)
   Genes: g.208433.CDS.331

58. Phosphatidylglycerol synthase (n-C18:0), EC 2.7.8.5
   CDP-1,2-dioctadecanoylglycerol + Glycerol 3-phosphate => CMP + H+ + Phosphatidylglycerophosphate (dioctadecanoyl, n-C18:0)  (cytosol)
   Genes: g.208433.CDS.539

59. phosphatidylglycerol phosphate phosphatase (n-C18:0), EC 3.1.3.27
   H2O + Phosphatidylglycerophosphate (dioctadecanoyl, n-C18:0) => Phosphatidylglycerol (dioctadecanoyl, n-C18:0) + phosphate  (cytosol)
   Genes: g.208433.CDS.3113

60. Phosphatidylserine syntase (n-C18:0), EC 2.7.8.8
   CDP-1,2-dioctadecanoylglycerol + L-serine => CMP + H+ + phosphatidylserine (dioctadecanoyl, n-C18:0)  (cytosol)

61. Phosphatidylserine decarboxylase (n-C18:0), EC 4.1.1.65
   H+ + phosphatidylserine (dioctadecanoyl, n-C18:0) => CO2 + phosphatidylethanolamine (dioctadecanoyl, n-C18:0)  (cytosol)

62. 1-octadecanoyl-sn-glycerol 3-phosphate O-acyltransferase (n-C18:0), EC 2.3.1.51
   1-octadecanoyl-sn-glycerol 3-phosphate + Octadecanoyl-ACP (n-C18:0ACP) => acyl carrier protein + 1,2-dioctadecanoyl-sn-glycerol 3-phosphate  (cytosol)
   Genes: g.208433.CDS.21

63. Lysophospholipase L1 (2-acylglycerophosphotidate, n-C18:0)
   1-octadecanoyl-sn-glycerol 3-phosphate + H2O => Glycerol 3-phosphate + H+ + octadecanoate (n-C18:0)  (cytosol)
   Genes: g.208433.CDS.1119 or g.208433.CDS.2027

64. glycerol-3-phosphate acyltransferase (C18:1), EC 2.3.1.15
   Glycerol 3-phosphate + cis-octadec-11-enoyl-[acyl-carrier protein] (n-C18:1) => 1-octadec-11-enoyl-sn-glycerol 3-phosphate + acyl carrier protein  (cytosol)
   Genes: g.208433.CDS.1125 and g.208433.CDS.1782

65. 1-octadec-7-enoyl-sn-glycerol 3-phosphate O-acyltransferase (n-C18:1), EC 2.3.1.51
   1-octadec-11-enoyl-sn-glycerol 3-phosphate + cis-octadec-11-enoyl-[acyl-carrier protein] (n-C18:1) => acyl carrier protein + 1,2-dioctadec-11-enoyl-sn-glycerol 3-phosphate  (cytosol)
   Genes: g.208433.CDS.21

66. CDP-diacylglycerol synthetase (n-C18:1), EC 2.7.7.41
   CTP + H+ + 1,2-dioctadec-11-enoyl-sn-glycerol 3-phosphate => CDP-1,2-dioctadec-11-enoylglycerol + Diphosphate  (cytosol)
   Genes: g.208433.CDS.331

67. Phosphatidylglycerol synthase (n-C18:1), EC 2.7.8.5
   CDP-1,2-dioctadec-11-enoylglycerol + Glycerol 3-phosphate => CMP + H+ + Phosphatidylglycerophosphate (dioctadec-11-enoyl, n-C18:1)  (cytosol)
   Genes: g.208433.CDS.539

68. phosphatidylglycerol phosphate phosphatase (n-C18:1), EC 3.1.3.27
   H2O + Phosphatidylglycerophosphate (dioctadec-11-enoyl, n-C18:1) => Phosphatidylglycerol (dioctadec-11-enoyl, n-C18:1) + phosphate  (cytosol)
   Genes: g.208433.CDS.3113

69. Lysophospholipase L1 (2-acylglycerophosphotidate, n-C18:1)
   1-octadec-11-enoyl-sn-glycerol 3-phosphate + H2O => Glycerol 3-phosphate + H+ + octadecenoate (n-C18:1)  (cytosol)
   Genes: g.208433.CDS.1119 or g.208433.CDS.2027

70. anteisopentadecanoyl-glycerol-3-phosphate O-acyltransferase
   fa4coa,Anteiso-C15:0 CoA Anteisopentadecanoyl-CoA + Glycerol 3-phosphate + H+ => 1-anteisopentadecanoyl-sn-glycerol 3-phosphate (12-methyl-tetradecanoyl, anteiso-C15) + CoA  (cytosol)
   Genes: g.208433.CDS.1125 and g.208433.CDS.1782

71. anteisopentadecanoyl-1-acylglycerol-3-phosphate O-acyltransferase
   1-anteisopentadecanoyl-sn-glycerol 3-phosphate (12-methyl-tetradecanoyl, anteiso-C15) + fa4coa,Anteiso-C15:0 CoA Anteisopentadecanoyl-CoA => CoA + H+ + 1,2-dianteisopentadecanoyl-sn-glycerol 3-phosphate (12-methyl-tetradecanoyl, anteiso-C15)  (cytosol)
   Genes: g.208433.CDS.21

72. anteisopentadecanoyl-phosphatidate cytidylyltransferase
   CTP + H+ + 1,2-dianteisopentadecanoyl-sn-glycerol 3-phosphate (12-methyl-tetradecanoyl, anteiso-C15) => CDP-1,2-dianteisopentadecanoylglycerol (12-methyl-tetradecanoyl, anteiso-C15) + Diphosphate  (cytosol)
   Genes: g.208433.CDS.331

73. anteisopentadecanoyl-CDPdiacylglycerolsn-glycerol-3-phosphate 3-phosphatidyltransferase
   CDP-1,2-dianteisopentadecanoylglycerol (12-methyl-tetradecanoyl, anteiso-C15) + Glycerol 3-phosphate => CMP + H+ + Phosphatidylglycerophosphate (12-methyl-tetradecanoyl, anteiso-C15)  (cytosol)
   Genes: g.208433.CDS.539

74. anteisopentadecanoyl-Phosphatidylglycerophosphate phosphohydrolase
   H2O + Phosphatidylglycerophosphate (12-methyl-tetradecanoyl, anteiso-C15) => Phosphatidylglycerol (12-methyl-tetradecanoyl, anteiso-C15) + phosphate  (cytosol)
   Genes: g.208433.CDS.3113

75. anteisoheptadecanoyl-glycerol-3-phosphate O-acyltransferase
   fa12coa,Anteiso-C17:0 CoA Anteisoheptadecanoyl-CoA + Glycerol 3-phosphate => 1-anteisoheptadecanoyl-sn-glycerol 3-phosphate (14-methyl-hexadecanoyl, anteiso-C17) + CoA  (cytosol)
   Genes: g.208433.CDS.1125 and g.208433.CDS.1782

76. anteisoheptadecanoyl-1-acylglycerol-3-phosphate O-acyltransferase
   1-anteisoheptadecanoyl-sn-glycerol 3-phosphate (14-methyl-hexadecanoyl, anteiso-C17) + fa12coa,Anteiso-C17:0 CoA Anteisoheptadecanoyl-CoA => CoA + 1,2-dianteisoheptadecanoyl-sn-glycerol 3-phosphate (14-methyl-hexadecanoyl, anteiso-C17)  (cytosol)
   Genes: g.208433.CDS.21

77. anteisoheptadecanoyl-phosphatidate cytidylyltransferase
   CTP + H+ + 1,2-dianteisoheptadecanoyl-sn-glycerol 3-phosphate (14-methyl-hexadecanoyl, anteiso-C17) => CDP-1,2-dianteisoheptadecanoylglycerol (14-methyl-hexadecanoyl, anteiso-C17) + Diphosphate  (cytosol)
   Genes: g.208433.CDS.331

78. anteisoheptadecanoyl-CDPdiacylglycerolsn-glycerol-3-phosphate 3-phosphatidyltransferase
   CDP-1,2-dianteisoheptadecanoylglycerol (14-methyl-hexadecanoyl, anteiso-C17) + Glycerol 3-phosphate => CMP + H+ + Phosphatidylglycerophosphate (14-methyl-hexadecanoyl, anteiso-C17)  (cytosol)
   Genes: g.208433.CDS.539

79. anteisoheptadecanoyl-Phosphatidylglycerophosphate phosphohydrolase
   H2O + Phosphatidylglycerophosphate (14-methyl-hexadecanoyl, anteiso-C17) => Phosphatidylglycerol (14-methyl-hexadecanoyl, anteiso-C17) + phosphate  (cytosol)
   Genes: g.208433.CDS.3113

80. anteisoheptadecanoyl-CDPdiacylglycerol-serine O-phosphatidyltransferase
   CDP-1,2-dianteisoheptadecanoylglycerol (14-methyl-hexadecanoyl, anteiso-C17) + L-serine => CMP + H+ + Phosphatidylserine (14-methyl-hexadecanoyl, anteiso-C17)  (cytosol)

81. anteisoheptadecanoyl-phosphatidylserine decarboxylase
   H+ + Phosphatidylserine (14-methyl-hexadecanoyl, anteiso-C17) => CO2 + Phosphatidylethanolamine (14-methyl-hexadecanoyl, anteiso-C17)  (cytosol)

82. anteisoheptadecanoyl-phosphatidic acid phosphatase
   H2O + 1,2-dianteisoheptadecanoyl-sn-glycerol 3-phosphate (14-methyl-hexadecanoyl, anteiso-C17) => 1,2-Dianteisoheptadecanoyl-sn-glycerol + phosphate  (cytosol)

83. anteisoheptadecanoyl-UDP-glucosyltransferase (monoglucosyl)
   1,2-Dianteisoheptadecanoyl-sn-glycerol + UDPglucose <=> H+ + Monoglucosyl-1,2 dianteisoheptadecanoylglycerol + UDP  (cytosol)

84. anteisoheptadecanoyl-UDP-glucosyltransferase (diglucosyl)
   Monoglucosyl-1,2 dianteisoheptadecanoylglycerol + UDPglucose <=> Diglucosyl-1,2 dianteisoheptadecanoylglycerol + H+ + UDP  (cytosol)

85. isotetradecanoyl-glycerol-3-phosphate O-acyltransferase
   Glycerol 3-phosphate + H+ + fa1coa,Iso-C14:0 CoA Isotetradecanoyl-CoA => 1-isotetradecanoyl-sn-glycerol 3-phosphate (12-methyl-tridecanoyl, iso-C14) + CoA  (cytosol)
   Genes: g.208433.CDS.1125 and g.208433.CDS.1782

86. isotetradecanoyl-1-acylglycerol-3-phosphate O-acyltransferase
   1-isotetradecanoyl-sn-glycerol 3-phosphate (12-methyl-tridecanoyl, iso-C14) + fa1coa,Iso-C14:0 CoA Isotetradecanoyl-CoA => CoA + H+ + 1,2-diisotetradecanoyl-sn-glycerol 3-phosphate (12-methyl-tridecanoyl, iso-C14)  (cytosol)
   Genes: g.208433.CDS.21

87. isotetradecanoyl-phosphatidate cytidylyltransferase
   CTP + H+ + 1,2-diisotetradecanoyl-sn-glycerol 3-phosphate (12-methyl-tridecanoyl, iso-C14) => CDP-1,2-diisotetradecanoylglycerol (12-methyl-tridecanoyl, iso-C14) + Diphosphate  (cytosol)
   Genes: g.208433.CDS.331

88. isotetradecanoyl-CDPdiacylglycerolsn-glycerol-3-phosphate 3-phosphatidyltransferase
   CDP-1,2-diisotetradecanoylglycerol (12-methyl-tridecanoyl, iso-C14) + Glycerol 3-phosphate => CMP + H+ + Phosphatidylglycerophosphate (12-methyltridecanoyl, iso-C14)  (cytosol)
   Genes: g.208433.CDS.539

89. isotetradecanoyl-Phosphatidylglycerophosphate phosphohydrolase
   H2O + Phosphatidylglycerophosphate (12-methyltridecanoyl, iso-C14) => Phosphatidylglycerol (12-methyltridecanoyl, iso-C14) + phosphate  (cytosol)
   Genes: g.208433.CDS.3113

90. isopentadecanoyl-glycerol-3-phosphate O-acyltransferase
   Glycerol 3-phosphate + H+ + fa3coa,Iso-C15:0 CoA Isopentadecanoyl-CoA => 1-isopentadecanoyl-sn-glycerol 3-phosphate (13-methyl-tetradecanoyl, iso-C15) + CoA  (cytosol)
   Genes: g.208433.CDS.1125 and g.208433.CDS.1782

91. isopentadecanoyl-1-acylglycerol-3-phosphate O-acyltransferase
   1-isopentadecanoyl-sn-glycerol 3-phosphate (13-methyl-tetradecanoyl, iso-C15) + fa3coa,Iso-C15:0 CoA Isopentadecanoyl-CoA => CoA + H+ + 1,2-diisopentadecanoyl-sn-glycerol 3-phosphate (13-methyl-tetradecanoyl, iso-C15)  (cytosol)
   Genes: g.208433.CDS.21

92. isopentadecanoyl-phosphatidate cytidylyltransferase
   CTP + H+ + 1,2-diisopentadecanoyl-sn-glycerol 3-phosphate (13-methyl-tetradecanoyl, iso-C15) => CDP-1,2-diisopentadecanoylglycerol (13-methyl-tetradecanoyl, iso-C15) + Diphosphate  (cytosol)
   Genes: g.208433.CDS.331

93. isopentadecanoyl-CDPdiacylglycerolsn-glycerol-3-phosphate 3-phosphatidyltransferase
   CDP-1,2-diisopentadecanoylglycerol (13-methyl-tetradecanoyl, iso-C15) + Glycerol 3-phosphate => CMP + H+ + Phosphatidylglycerophosphate (13-methyltetradecanoyl, iso-C15)  (cytosol)
   Genes: g.208433.CDS.539

94. isopentadecanoyl-Phosphatidylglycerophosphate phosphohydrolase
   H2O + Phosphatidylglycerophosphate (13-methyltetradecanoyl, iso-C15) => Phosphatidylglycerol (13-methyltetradecanoyl, iso-C15) + phosphate  (cytosol)
   Genes: g.208433.CDS.3113

95. isohexadecanoyl-glycerol-3-phosphate O-acyltransferase
   Glycerol 3-phosphate + H+ + fa6coa,Iso-C16:0 CoA Isohexadecanoyl-CoA => 1-isohexadecanoyl-sn-glycerol 3-phosphate (14-methyl-pentadecanoyl, iso-C16) + CoA  (cytosol)
   Genes: g.208433.CDS.1125 and g.208433.CDS.1782

96. isohexadecanoyl-1-acylglycerol-3-phosphate O-acyltransferase
   1-isohexadecanoyl-sn-glycerol 3-phosphate (14-methyl-pentadecanoyl, iso-C16) + fa6coa,Iso-C16:0 CoA Isohexadecanoyl-CoA => CoA + H+ + 1,2-diisohexadecanoyl-sn-glycerol 3-phosphate (14-methyl-pentadecanoyl, iso-C16)  (cytosol)
   Genes: g.208433.CDS.21

97. isohexadecanoyl-phosphatidate cytidylyltransferase
   CTP + H+ + 1,2-diisohexadecanoyl-sn-glycerol 3-phosphate (14-methyl-pentadecanoyl, iso-C16) => CDP-1,2-diisohexadecanoylglycerol (14-methyl-pentadecanoyl, iso-C16) + Diphosphate  (cytosol)
   Genes: g.208433.CDS.331

98. isohexadecanoyl-CDPdiacylglycerolsn-glycerol-3-phosphate 3-phosphatidyltransferase
   CDP-1,2-diisohexadecanoylglycerol (14-methyl-pentadecanoyl, iso-C16) + Glycerol 3-phosphate => CMP + H+ + Phosphatidylglycerophosphate (14-methylpentadecanoyl, iso-C16)  (cytosol)
   Genes: g.208433.CDS.539

99. isohexadecanoyl-Phosphatidylglycerophosphate phosphohydrolase
   H2O + Phosphatidylglycerophosphate (14-methylpentadecanoyl, iso-C16) => Phosphatidylglycerol (14-methylpentadecanoyl, iso-C16) + phosphate  (cytosol)
   Genes: g.208433.CDS.3113

100. isoheptadecanoyl-glycerol-3-phosphate O-acyltransferase
   Glycerol 3-phosphate + fa11coa, Iso-C17:0 CoA Isoheptadecanoyl-CoA => 1-isoheptadecanoyl-sn-glycerol 3-phosphate (15-methyl-hexadecanoyl, iso-C17) + CoA  (cytosol)
   Genes: g.208433.CDS.1125 and g.208433.CDS.1782

101. isoheptadecanoyl-1-acylglycerol-3-phosphate O-acyltransferase
   1-isoheptadecanoyl-sn-glycerol 3-phosphate (15-methyl-hexadecanoyl, iso-C17) + fa11coa, Iso-C17:0 CoA Isoheptadecanoyl-CoA => CoA + 1,2-diisoheptadecanoyl-sn-glycerol 3-phosphate (15-methyl-hexadecanoyl, iso-C17)  (cytosol)
   Genes: g.208433.CDS.21

102. isoheptadecanoyl-phosphatidate cytidylyltransferase
   CTP + H+ + 1,2-diisoheptadecanoyl-sn-glycerol 3-phosphate (15-methyl-hexadecanoyl, iso-C17) => CDP-1,2-diisoheptadecanoylglycerol (15-methyl-hexadecanoyl, iso-C17) + Diphosphate  (cytosol)
   Genes: g.208433.CDS.331

103. isoheptadecanoyl-CDPdiacylglycerolsn-glycerol-3-phosphate 3-phosphatidyltransferase
   CDP-1,2-diisoheptadecanoylglycerol (15-methyl-hexadecanoyl, iso-C17) + Glycerol 3-phosphate => CMP + H+ + Phosphatidylglycerophosphate (15-methyl-hexadecanoyl, iso-C17)  (cytosol)
   Genes: g.208433.CDS.539

104. isoheptadecanoyl-Phosphatidylglycerophosphate phosphohydrolase
   H2O + Phosphatidylglycerophosphate (15-methyl-hexadecanoyl, iso-C17) => Phosphatidylglycerol (15-methyl-hexadecanoyl, iso-C17) + phosphate  (cytosol)
   Genes: g.208433.CDS.3113

105. isoheptadecanoyl-CDPdiacylglycerol-serine O-phosphatidyltransferase
   CDP-1,2-diisoheptadecanoylglycerol (15-methyl-hexadecanoyl, iso-C17) + L-serine => CMP + H+ + Phosphatidylserine (15-methyl-hexadecanoyl, iso-C17)  (cytosol)

106. isoheptadecanoyl-phosphatidylserine decarboxylase
   H+ + Phosphatidylserine (15-methyl-hexadecanoyl, iso-C17) => CO2 + Phosphatidylethanolamine (15-methyl-hexadecanoyl, iso-C17)  (cytosol)

107. isoheptadecanoyl-phosphatidic acid phosphatase
   H2O + 1,2-diisoheptadecanoyl-sn-glycerol 3-phosphate (15-methyl-hexadecanoyl, iso-C17) => 1,2-Diisoheptadecanoyl-sn-glycerol + phosphate  (cytosol)

108. glycerol-3-phosphate cytidylyltransferase, EC 2.7.7.39
   CTP + Glycerol 3-phosphate + H+ => CDPglycerol + Diphosphate  (cytosol)

109. Glycerol-3-Phosphate Dehydrogenase (NAD), EC 1.1.1.8, 1.1.1.94
   Glycerol 3-phosphate + NAD+ <=> Dihydroxyacetone phosphate + H+ + NADH  (cytosol)
   Genes: g.208433.CDS.1198

110. Alkaline Phosphatase, EC 3.1.3, 3.1.3.1, 3.1.3.2
   Dihydroxyacetone phosphate + H2O => glycerone + phosphate  (cytosol)
   Genes: g.208433.CDS.2662

111. glycerol-3-phosphate dehydrogenase (NADP), EC 1.1.1.94
   Glycerol 3-phosphate + NADP+ <=> Dihydroxyacetone phosphate + H+ + NADPH  (cytosol)
   Genes: g.208433.CDS.1198

112. Glycerophosphodiester Phosphodiesterase (Glycerophosphocholine), EC 3.1.4.2, 3.1.4.46
   sn-Glycero-3-phosphocholine + H2O => Choline + Glycerol 3-phosphate + H+  (cytosol)
   Genes: g.208433.CDS.2651 or g.208433.CDS.2554

113. Lysophospholipase L1 (2-acylglycerophosphoethanolamine, n-C12:0)
   1-Acyl-sn-glycero-3-phosphoethanolamine (n-C12:0) + H2O => laurate + sn-Glycero-3-phosphoethanolamine + H+  (cytosol)
   Genes: g.208433.CDS.1119 or g.208433.CDS.2027

114. Glycerophosphodiester phosphodiesterase (Glycerophosphoethanolamine), EC 3.1.4.2, 3.1.4.46
   sn-Glycero-3-phosphoethanolamine + H2O => Ethanolamine + Glycerol 3-phosphate + H+  (cytosol)
   Genes: g.208433.CDS.2651 or g.208433.CDS.2554

115. Lysophospholipase L1 (2-acylglycerophosphoethanolamine, n-C14:0)
   1-Acyl-sn-glycero-3-phosphoethanolamine (n-C14:0) + H2O => sn-Glycero-3-phosphoethanolamine + H+ + tetradecanoate (n-C14:0)  (cytosol)
   Genes: g.208433.CDS.1119 or g.208433.CDS.2027

116. Lysophospholipase L1 (2-acylglycerophosphoethanolamine, n-C14:1)
   1-Acyl-sn-glycero-3-phosphoethanolamine (n-C14:1) + H2O => sn-Glycero-3-phosphoethanolamine + H+ + tetradecenoate (n-C14:1)  (cytosol)
   Genes: g.208433.CDS.1119 or g.208433.CDS.2027

117. Lysophospholipase L1 (2-acylglycerophosphoethanolamine, n-C16:0)
   1-Acyl-sn-glycero-3-phosphoethanolamine (n-C16:0) + H2O => sn-Glycero-3-phosphoethanolamine + H+ + Hexadecanoate (n-C16:0)  (cytosol)
   Genes: g.208433.CDS.1119 or g.208433.CDS.2027

118. Lysophospholipase L1 (2-acylglycerophosphoethanolamine, n-C16:1)
   1-Acyl-sn-glycero-3-phosphoethanolamine (n-C16:1) + H2O => sn-Glycero-3-phosphoethanolamine + H+ + Hexadecenoate (n-C16:1)  (cytosol)
   Genes: g.208433.CDS.1119 or g.208433.CDS.2027

119. Lysophospholipase L1 (2-acylglycerophosphoethanolamine, n-C18:0)
   1-Acyl-sn-glycero-3-phosphoethanolamine (n-C18:0) + H2O => sn-Glycero-3-phosphoethanolamine + H+ + octadecanoate (n-C18:0)  (cytosol)
   Genes: g.208433.CDS.1119 or g.208433.CDS.2027

120. Lysophospholipase L1 (2-acylglycerophosphoethanolamine, n-C18:1)
   1-Acyl-sn-glycero-3-phosphoethanolamine (n-C18:1) + H2O => sn-Glycero-3-phosphoethanolamine + H+ + octadecenoate (n-C18:1)  (cytosol)
   Genes: g.208433.CDS.1119 or g.208433.CDS.2027

121. Lysophospholipase L1 (2-acylglycerophosphoglycerol, n-C12:0)
   1-Acyl-sn-glycero-3-phosphoglycerol (n-C12:0) + H2O => laurate + Glycerophosphoglycerol + H+  (cytosol)
   Genes: g.208433.CDS.1119 or g.208433.CDS.2027

122. Glycerophosphodiester phosphodiesterase (Glycerophosphoglycerol), EC 3.1.4.46
   Glycerophosphoglycerol + H2O => Glycerol 3-phosphate + Glycerol + H+  (cytosol)
   Genes: g.208433.CDS.2651 or g.208433.CDS.2554

123. Lysophospholipase L1 (2-acylglycerophosphoglycerol, n-C14:0)
   1-Acyl-sn-glycero-3-phosphoglycerol (n-C14:0) + H2O => Glycerophosphoglycerol + H+ + tetradecanoate (n-C14:0)  (cytosol)
   Genes: g.208433.CDS.1119 or g.208433.CDS.2027

124. Lysophospholipase L1 (2-acylglycerophosphoglycerol, n-C14:1)
   1-Acyl-sn-glycero-3-phosphoglycerol (n-C14:1) + H2O => Glycerophosphoglycerol + H+ + tetradecenoate (n-C14:1)  (cytosol)
   Genes: g.208433.CDS.1119 or g.208433.CDS.2027

125. Lysophospholipase L1 (2-acylglycerophosphoglycerol, n-C16:0)
   1-Acyl-sn-glycero-3-phosphoglycerol (n-C16:0) + H2O => Glycerophosphoglycerol + H+ + Hexadecanoate (n-C16:0)  (cytosol)
   Genes: g.208433.CDS.1119 or g.208433.CDS.2027

126. Lysophospholipase L1 (2-acylglycerophosphoglycerol, n-C16:1)
   1-Acyl-sn-glycero-3-phosphoglycerol (n-C16:1) + H2O => Glycerophosphoglycerol + H+ + Hexadecenoate (n-C16:1)  (cytosol)
   Genes: g.208433.CDS.1119 or g.208433.CDS.2027

127. Lysophospholipase L1 (2-acylglycerophosphoglycerol, n-C18:0)
   1-Acyl-sn-glycero-3-phosphoglycerol (n-C18:0) + H2O => Glycerophosphoglycerol + H+ + octadecanoate (n-C18:0)  (cytosol)
   Genes: g.208433.CDS.1119 or g.208433.CDS.2027

128. Lysophospholipase L1 (2-acylglycerophosphoglycerol, n-C18:1)
   1-Acyl-sn-glycero-3-phosphoglycerol (n-C18:1) + H2O => Glycerophosphoglycerol + H+ + octadecenoate (n-C18:1)  (cytosol)
   Genes: g.208433.CDS.1119 or g.208433.CDS.2027

129. Lysophospholipase L2 (2-acylglycerophosphotidate, n-C12:0), EC 3.1.1.5
   2-dodecanoyl-sn-glycerol 3-phosphate + H2O => laurate + Glycerol 3-phosphate + 2 H+  (cytosol)
   Genes: g.208433.CDS.1119 or g.208433.CDS.2027

130. Lysophospholipase L2 (2-acylglycerophosphotidate, n-C14:0), EC 3.1.1.5
   2-tetradecanoyl-sn-glycerol 3-phosphate + H2O => Glycerol 3-phosphate + 2 H+ + tetradecanoate (n-C14:0)  (cytosol)
   Genes: g.208433.CDS.1119 or g.208433.CDS.2027

131. Lysophospholipase L2 (2-acylglycerophosphotidate, n-C14:1), EC 3.1.1.5
   2-tetradec-7-enoyl-sn-glycerol 3-phosphate + H2O => Glycerol 3-phosphate + 2 H+ + tetradecenoate (n-C14:1)  (cytosol)
   Genes: g.208433.CDS.1119 or g.208433.CDS.2027

132. Lysophospholipase L2 (2-acylglycerophosphotidate, n-C16:0), EC 3.1.1.5
   2-hexadecanoyl-sn-glycerol 3-phosphate + H2O => Glycerol 3-phosphate + 2 H+ + Hexadecanoate (n-C16:0)  (cytosol)
   Genes: g.208433.CDS.1119 or g.208433.CDS.2027

133. Lysophospholipase L2 (2-acylglycerophosphotidate, n-C16:1)
   2-hexadec-9-enoyl-sn-glycerol 3-phosphate + H2O => Glycerol 3-phosphate + 2 H+ + Hexadecenoate (n-C16:1)  (cytosol)
   Genes: g.208433.CDS.1119 or g.208433.CDS.2027

134. Lysophospholipase L2 (2-acylglycerophosphotidate, n-C18:0), EC 3.1.1.5
   2-octadecanoyl-sn-glycerol 3-phosphate + H2O => Glycerol 3-phosphate + 2 H+ + octadecanoate (n-C18:0)  (cytosol)
   Genes: g.208433.CDS.1119 or g.208433.CDS.2027

135. Lysophospholipase L2 (2-acylglycerophosphotidate, n-C18:1)
   2-octadec-11-enoyl-sn-glycerol 3-phosphate + H2O => Glycerol 3-phosphate + 2 H+ + octadecenoate (n-C18:1)  (cytosol)
   Genes: g.208433.CDS.1119 or g.208433.CDS.2027

136. Lysophospholipase L2 (2-acylglycerophosphoethanolamine, n-C12:0)
   2-Acyl-sn-glycero-3-phosphoethanolamine (n-C12:0) + H2O => laurate + sn-Glycero-3-phosphoethanolamine + H+  (cytosol)
   Genes: g.208433.CDS.1119 or g.208433.CDS.2027

137. Lysophospholipase L2 (2-acylglycerophosphoethanolamine, n-C14:0)
   2-Acyl-sn-glycero-3-phosphoethanolamine (n-C14:0) + H2O => sn-Glycero-3-phosphoethanolamine + H+ + tetradecanoate (n-C14:0)  (cytosol)
   Genes: g.208433.CDS.1119 or g.208433.CDS.2027

138. Lysophospholipase L2 (2-acylglycerophosphoethanolamine, n-C14:1)
   2-Acyl-sn-glycero-3-phosphoethanolamine (n-C14:1) + H2O => sn-Glycero-3-phosphoethanolamine + H+ + tetradecenoate (n-C14:1)  (cytosol)
   Genes: g.208433.CDS.1119 or g.208433.CDS.2027

139. Lysophospholipase L2 (2-acylglycerophosphoethanolamine, n-C16:0), EC 3.1.1.5
   2-Acyl-sn-glycero-3-phosphoethanolamine (n-C16:0) + H2O => sn-Glycero-3-phosphoethanolamine + H+ + Hexadecanoate (n-C16:0)  (cytosol)
   Genes: g.208433.CDS.1119 or g.208433.CDS.2027

140. Lysophospholipase L2 (2-acylglycerophosphoethanolamine, n-C16:1)
   2-Acyl-sn-glycero-3-phosphoethanolamine (n-C16:1) + H2O => sn-Glycero-3-phosphoethanolamine + H+ + Hexadecenoate (n-C16:1)  (cytosol)
   Genes: g.208433.CDS.1119 or g.208433.CDS.2027

141. Lysophospholipase L2 (2-acylglycerophosphoethanolamine, n-C18:0), EC 3.1.1.5
   2-Acyl-sn-glycero-3-phosphoethanolamine (n-C18:0) + H2O => sn-Glycero-3-phosphoethanolamine + H+ + octadecanoate (n-C18:0)  (cytosol)
   Genes: g.208433.CDS.1119 or g.208433.CDS.2027

142. Lysophospholipase L2 (2-acylglycerophosphoethanolamine, n-C18:1)
   2-Acyl-sn-glycero-3-phosphoethanolamine (n-C18:1) + H2O => sn-Glycero-3-phosphoethanolamine + H+ + octadecenoate (n-C18:1)  (cytosol)
   Genes: g.208433.CDS.1119 or g.208433.CDS.2027

143. Lysophospholipase L2 (2-acylglycerophosphoglycerol, n-C12:0)
   2-Acyl-sn-glycero-3-phosphoglycerol (n-C12:0) + H2O => laurate + Glycerophosphoglycerol + H+  (cytosol)
   Genes: g.208433.CDS.1119 or g.208433.CDS.2027

144. Lysophospholipase L2 (2-acylglycerophosphoglycerol, n-C14:0)
   2-Acyl-sn-glycero-3-phosphoglycerol (n-C14:0) + H2O => Glycerophosphoglycerol + H+ + tetradecanoate (n-C14:0)  (cytosol)
   Genes: g.208433.CDS.1119 or g.208433.CDS.2027

145. Lysophospholipase L2 (2-acylglycerophosphoglycerol, n-C14:1)
   2-Acyl-sn-glycero-3-phosphoglycerol (n-C14:1) + H2O => Glycerophosphoglycerol + H+ + tetradecenoate (n-C14:1)  (cytosol)
   Genes: g.208433.CDS.1119 or g.208433.CDS.2027

146. Lysophospholipase L2 (2-acylglycerophosphoglycerol, n-C16:0)
   2-Acyl-sn-glycero-3-phosphoglycerol (n-C16:0) + H2O => Glycerophosphoglycerol + H+ + Hexadecanoate (n-C16:0)  (cytosol)
   Genes: g.208433.CDS.1119 or g.208433.CDS.2027

147. Lysophospholipase L2 (2-acylglycerophosphoglycerol, n-C16:1)
   2-Acyl-sn-glycero-3-phosphoglycerol (n-C16:1) + H2O => Glycerophosphoglycerol + H+ + Hexadecenoate (n-C16:1)  (cytosol)
   Genes: g.208433.CDS.1119 or g.208433.CDS.2027

148. Lysophospholipase L2 (2-acylglycerophosphoglycerol, n-C18:0)
   2-Acyl-sn-glycero-3-phosphoglycerol (n-C18:0) + H2O => Glycerophosphoglycerol + H+ + octadecanoate (n-C18:0)  (cytosol)
   Genes: g.208433.CDS.1119 or g.208433.CDS.2027

149. Lysophospholipase L2 (2-acylglycerophosphoglycerol, n-C18:1)
   2-Acyl-sn-glycero-3-phosphoglycerol (n-C18:1) + H2O => Glycerophosphoglycerol + H+ + octadecenoate (n-C18:1)  (cytosol)
   Genes: g.208433.CDS.1119 or g.208433.CDS.2027

Subsystem: Glycerophospholipid metabolism